Model Exported from COBRA Toolbox (emilpaulitz/PCM): Alanine, aspartate and glutamate metabolism
Organism: an organism or community that the file does not name
21 reactions and 40 genes.

1. N6-(1,2-dicarboxyethyl)AMP AMP-lyase (fumarate-forming), EC 4.3.2.2
   adenylo-succinate => Adenosine 5-monophosphate + Fumarate  (chloroplast)

2. 2-(Nomega-L-arginino)succinate arginine-lyase (fumarate-forming), EC 4.3.2.1
   N-(L-Arginino)succinate <=> L-Arginine + 2 H+, proton + Fumarate  (chloroplast)

3. L-glutamate:NAD+ oxidoreductase (transaminating), EC 1.4.1.14
   Nicotinamide adenine dinucleotide - reduced + alpha-Ketoglutarate, 2-Oxoglutarate + Glutamine + H+, proton => Nicotinamide adenine dinucleotide + 2 Glutamate  (chloroplast)
   Genes: lcl_NC_048267.1_prot_XP_034596602.1_3114

4. L-alanine:2-oxoglutarate aminotransferase, EC 2.6.1.2
   alpha-Ketoglutarate, 2-Oxoglutarate + L-Alanine <=> Pyruvate + Glutamate  (chloroplast)
   Genes: lcl_NC_048264.1_prot_XP_034581798.1_67

5. Asp aminotransferase, EC 2.6.1.12
   Oxaloacetate + L-Alanine <=> Pyruvate + Aspartate  (chloroplast)
   Genes: lcl_NC_048263.1_prot_XP_034577649.1_4085

6. L-Aspartate:2-oxoglutarate aminotransferase, EC 2.6.1.1
   alpha-Ketoglutarate, 2-Oxoglutarate + Aspartate <=> Glutamate + Oxaloacetate  (chloroplast)
   Genes: LOC117841403 or LOC117851002 or lcl_NC_048263.1_prot_XP_034577649.1_4085

7. 5-phosphoribosylamine:diphosphate phospho-alpha-D-ribosyltransferase (glutamate-amidating), EC 2.4.2.14
   Diphosphate, Pyrophosphate + Glutamate + 5-phospho-beta-D-ribosylaminium <=> H2O, water + Glutamine + 5-Phosphoribosyl 1-pyrophosphate  (chloroplast)
   Genes: LOC117848228 or LOC117857680

8. L-glutamine amidohydrolase, EC 1.4.7.1, 2.6.1.85, 6.3.4.2, 6.3.5.5
   H2O, water + Glutamine => Ammonia + Glutamate  (chloroplast)
   Genes: LOC117835130 or LOC117843736 or LOC117848374 or LOC117852983 or LOC117859016 or lcl_NC_048264.1_prot_XP_034580309.1_4758 or lcl_NC_048267.1_prot_XP_034596602.1_3114

9. L-glutamate:NAD+ oxidoreductase (deaminating), EC 1.4.1.14, 1.4.1.2, 1.4.1.3
   H2O, water + Nicotinamide adenine dinucleotide + Glutamate <=> Nicotinamide adenine dinucleotide - reduced + Ammonia + alpha-Ketoglutarate, 2-Oxoglutarate + H+, proton  (chloroplast)
   Genes: lcl_NC_048267.1_prot_XP_034596602.1_3114
   Note: Imported from aragem model, gpr from Uniprot

10. L-glutamate:NADP+ oxidoreductase (transaminating), EC 1.4.1.13
   Nicotinamide adenine dinucleotide phosphate - reduced + alpha-Ketoglutarate, 2-Oxoglutarate + Glutamine + H+, proton => Nicotinamide adenine dinucleotide phosphate + 2 Glutamate  (chloroplast)
   Genes: lcl_NC_048267.1_prot_XP_034596602.1_3114

11. L-glutamine:D-fructose-6-phosphate isomerase (deaminating);, EC 2.6.1.16
   Glutamine + D-Fructose 6-phosphate <=> Glutamate + H+, proton + D-Glucosamine 6-phosphate  (chloroplast)
   Genes: Potri.019G054500
   Note: Evidence and GPR from Uniprot or BRENDA

12. 4-aminobutanoate:2-oxoglutarate aminotransferase, EC 2.6.1.19
   alpha-Ketoglutarate, 2-Oxoglutarate + H+, proton + 4-Aminobutanoate <=> Glutamate + Succinate semialdehyde  (chloroplast)
   Genes: Potri.016G018500 or Potri.006G020900
   Note: Evidence and GPR from Uniprot or BRENDA

13. L-glutamate 1-carboxy-lyase (4-aminobutanoate-forming), EC 4.1.1.15
   Glutamate + H+, proton => CO2, carbon dioxide + 4-Aminobutanoate  (chloroplast)
   Genes: Potri.T059300 or Potri.010G100500 or Potri.T059200 or Potri.008G141100 or Potri.004G075300 or Potri.004G075200 or Potri.012G039000
   Note: Evidence and GPR from Uniprot or BRENDA

14. carbon-dioxide:ammonia ligase (ADP-forming,carbamate-phosphorylating), EC 6.3.4.16
   H2O, water + 2 Adenosine 5-triphosphate + CO2, carbon dioxide + Ammonia => 2 Adenosine 5-diphosphate + Orthophosphate + 3 H+, proton + Carbamoyl phosphate  (chloroplast)
   Genes: lcl_NC_048267.1_prot_XP_034598072.1_2379
   Note: Imported from aragem model, gpr from Uniprot

15. aspartate racemase, EC 5.1.1.13
   Aspartate + H+, proton => D-Aspartate  (chloroplast)
   Genes: Potri.003G061800
   Note: Evidence and GPR from Uniprot or BRENDA

16. carbamoyl-phosphate:L-aspartate carbamoyltransferase, EC 2.1.3.2
   Aspartate + Carbamoyl phosphate => Orthophosphate + H+, proton + N-Carbamoyl-L-aspartate  (chloroplast)
   Genes: LOC117862218 or lcl_NC_048268.1_prot_XP_034601640.1_1128

17. succinate-semialdehyde:NAD+ oxidoreductase, EC 1.2.1.16, 1.2.1.24
   H2O, water + Nicotinamide adenine dinucleotide + Succinate semialdehyde => Nicotinamide adenine dinucleotide - reduced + H+, proton + Succinate  (chloroplast)
   Genes: Potri.016G102000 or Potri.010G174000 or Potri.008G081900
   Note: Evidence and GPR from Uniprot or BRENDA

18. L-Aspartic acid:oxygen oxidoreductase (deaminating), EC 1.4.3.16
   H2O, water + O2, oxygen + Aspartate => Ammonia + Hydrogen peroxide + Oxaloacetate  (chloroplast)
   Genes: LOC117865665

19. L-aspartate:L-glutamine amido-ligase (AMP-forming), EC 6.3.5.4
   H2O, water + Adenosine 5-triphosphate + Aspartate + Glutamine => Diphosphate, Pyrophosphate + Adenosine 5-monophosphate + Glutamate + H+, proton + L-Asparagine  (chloroplast)

20. L-asparagine amidohydrolase, EC 3.5.1.1, 3.5.1.38, 3.5.5.4
   H2O, water + L-Asparagine => Ammonia + Aspartate  (chloroplast)
   Genes: Potri.004G199600 or Potri.006G207700 or Potri.009G161001 or Potri.016G074200 or Potri.002G122900 or Potri.014G080600 or Potri.012G063400 or Potri.014G022900
   Note: Evidence and GPR from Uniprot or BRENDA

21. L-Citrulline:L-aspartate ligase (AMP-forming), EC 6.3.4.5
   Adenosine 5-triphosphate + Aspartate + L-Citrulline => Diphosphate, Pyrophosphate + Adenosine 5-monophosphate + N-(L-Arginino)succinate  (chloroplast)
   Genes: LOC117849928